One subsystem of AGORA2 Streptococcus agalactiae GB00954, a genome-scale metabolic model of Streptococcus agalactiae GB00954, version 2.01: 11 reactions and 11 genes.

1. acetyl-CoA C-acyltransferase (butanoyl-CoA) (r), EC 2.3.1.16
   Acetyl-CoA + Butanoyl-CoA <=> 3-Oxohexanoyl-CoA + CoA  (cytosol)
   Genes: SAG0368_RS0105755 or (WP_017771737.1 or SAG0368_RS0105755)
   MetaNetX MNXR343

2. acetyl-CoA C-acyltransferase (hexanoyl-CoA) (r), EC 2.3.1.16
   Acetyl-CoA + Hexanoyl-CoA (n-C6:0CoA) <=> 3-Oxooctanoyl-CoA + CoA  (cytosol)
   Genes: SAG0368_RS0105755
   MetaNetX MNXR344

3. acetyl-CoA C-acyltransferase (octanoyl-CoA) (r), EC 2.3.1.16
   Acetyl-CoA + Octanoyl-CoA (n-C8:0CoA) <=> 3-Oxodecanoyl-CoA + CoA  (cytosol)
   Genes: SAG0368_RS0105755
   MetaNetX MNXR345

4. acetyl-CoA C-acyltransferase (decanoyl-CoA) (r), EC 2.3.1.16
   Acetyl-CoA + Decanoyl-CoA (n-C10:0CoA) <=> 3-Oxododecanoyl-CoA + CoA  (cytosol)
   Genes: SAG0368_RS0105755
   MetaNetX MNXR346

5. acetyl-CoA C-acyltransferase (dodecanoyl-CoA) (r), EC 2.3.1.16
   Acetyl-CoA + Dodecanoyl-CoA (n-C12:0CoA) <=> 3-Oxotetradecanoyl-CoA + CoA  (cytosol)
   Genes: SAG0368_RS0105755
   MetaNetX MNXR347

6. acetyl-CoA C-acyltransferase (tetradecanoyl-CoA) (r), EC 2.3.1.16
   Acetyl-CoA + Tetradecanoyl-CoA (n-C14:0CoA) <=> 3-oxopalmitoyl-CoA(4-) + CoA  (cytosol)
   Genes: SAG0368_RS0105755
   MetaNetX MNXR348

7. Acetyl Coenzyme A Acp Transacylase, EC 2.3.1.38
   acyl carrier protein + Acetyl-CoA <=> Acetyl-ACP + CoA  (cytosol)
   Genes: SAG0368_RS0110315 and (SAG0368_RS0110290 or SAG0368_RS0102755)
   MetaNetX MNXR35617

8. (3S)-3-Hydroxyacyl-CoA:NAD+ oxidoreductase
   (S)-3-Hydroxyacyl-CoA + NAD+ <=> 3-Oxoacyl-CoA + H+ + NADH  (cytosol)
   Genes: SAG0368_RS0108580

9. (S)-3-Hydroxybutanoyl-CoA:NADP+ oxidoreductase
   3-Hydroxybutanoyl-CoA + NADP+ <=> Acetoacetyl-CoA + 2 H+ + NADPH  (cytosol)
   Genes: SAG0368_RS0108580 or WP_000153118.1

10. Malonyl Coenzyme A-Acp Transacylase, EC 2.3.1.85
   acyl carrier protein + Malonyl-CoA <=> CoA + Malonyl-[acyl-carrier protein]  (cytosol)
   Genes: fabD [WP_001044779.1] or SAG0368_RS0110300
   MetaNetX MNXR35619

11. Palmitoyl-CoA:retinol O-acyltransferase
   O2 + Palmitoyl-CoA (n-C16:0CoA) + All-trans-Retinol => Retinyl Palmitate + CoA + H2O  (cytosol)
   Genes: SAG0368_RS0104895 or WP_032455382.1

Genes: SAG0368_RS0105755, WP_017771737.1, SAG0368_RS0110315, SAG0368_RS0110290, SAG0368_RS0102755, SAG0368_RS0108580, WP_000153118.1, fabD, SAG0368_RS0110300, SAG0368_RS0104895, WP_032455382.1

Subsystem: Fatty acid oxidation